Suppl1_candida_albicans_GSMM (mohammadmirhakkak/Calbicans_LRhamnosus_EpithelialCells_Interaction): Diterpenoid biosynthesis
Organism: an organism or community that the file does not name
16 reactions.
The model file names no subsystems; reactions are grouped by the subsystem or pathway that their identifiers have in BiGG, VMH, KEGG or MetaCyc, so a group may be only a fragment of its pathway.

- geranylgeranyl diphosphate -> ent-copalyl diphosphate in the cytosol. ent-Copalyl-diphosphate lyase, no gene assigned.
- ent-copalyl diphosphate -> diphosphate + ent-kaurene in the cytosol. ent-Copalyl-diphosphate diphosphate-lyase, no gene assigned.
- oxygen + 2-oxoglutarate + gibberellin A12 <-> CO2 + succinate + GA15 (open lactone form) in the cytosol. (gibberellin-44),2-oxoglutarate:oxygen oxidoreductase, no gene assigned.
- oxygen + 2-oxoglutarate + GA15 (open lactone form) <-> H2O + CO2 + succinate + GA24 in the cytosol. (gibberellin-44),2-oxoglutarate:oxygen oxidoreductase, no gene assigned.
- H2O + GA24 <-> CO2 + gibberellin A9 in the cytosol. (gibberellin-44),2-oxoglutarate:oxygen oxidoreductase, no gene assigned.
- oxygen + 2-oxoglutarate + gibberellin A9 -> CO2 + succinate + gibberellin A4 in the cytosol. (gibberellin-20),2-oxoglutarate:oxygen oxidoreductase (3beta-hydroxylating), no gene assigned.
- oxygen + 2-oxoglutarate + gibberellin A4 -> CO2 + succinate + GA34 in the cytosol. (gibberellin-1),2-oxoglutarate:oxygen oxidoreductase (2beta-hydroxylating), no gene assigned.
- GA34 -> GA34-catabolite in the cytosol. (gibberellin-1),2-oxoglutarate:oxygen oxidoreductase (2beta-hydroxylating), no gene assigned.
- oxygen + 2-oxoglutarate + gibberellin A9 -> CO2 + succinate + GA51 in the cytosol. (gibberellin-1),2-oxoglutarate:oxygen oxidoreductase (2beta-hydroxylating), no gene assigned.
- GA51 -> GA51-catabolite in the cytosol. (gibberellin-1),2-oxoglutarate:oxygen oxidoreductase (2beta-hydroxylating), no gene assigned.
- H2O + gibberellin A9 <-> gibberellin A20 in the cytosol. rxn04205, no gene assigned.
- oxygen + 2-oxoglutarate + gibberellin A20 -> CO2 + succinate + gibberellin A1 in the cytosol. (Gibberellin-20),2-oxoglutarate:oxygen oxidoreductase (3beta-hydroxylating), no gene assigned.
- oxygen + 2-oxoglutarate + gibberellin A1 -> CO2 + succinate + gibberellin A8 in the cytosol. (Gibberellin-1),2-oxoglutarate:oxygen oxidoreductase (2beta-hydroxylating), no gene assigned.
- gibberellin A8 -> GA8-catabolite in the cytosol. (gibberellin-1),2-oxoglutarate:oxygen oxidoreductase (2beta-hydroxylating), no gene assigned.
- oxygen + 2-oxoglutarate + gibberellin A20 -> CO2 + succinate + GA29 in the cytosol. (gibberellin-1),2-oxoglutarate:oxygen oxidoreductase (2beta-hydroxylating), no gene assigned.
- GA29 -> GA29-catabolite in the cytosol. (gibberellin-1),2-oxoglutarate:oxygen oxidoreductase (2beta-hydroxylating), no gene assigned.